iYL1228 strain model iKP_SK1193: Transport, Outer Membrane
Organism: Klebsiella pneumoniae strain iKP_SK1193
32 reactions and 20 genes.

- 1,3-Propanediol [extracellular space] <-> 1,3-Propanediol [periplasm]. 1,3-propanediol transporter via diffusion (extracellular to periplasm), no gene assigned.
- 1,4-alpha-D-glucan [extracellular space] -> 1,4-alpha-D-glucan [periplasm]. 1,4-alpha-D-glucan transport via diffusion (extracellular to periplasm) irreversible (EC 2.4.1.161), encoded by KPSK_04133.
- Adenosine [extracellular space] <-> Adenosine [periplasm]. Adenosine transport via diffusion (extracellular to periplasm), encoded by KPSK_01691.
- Adenosylcobalamin [extracellular space] + H+ [periplasm] -> Adenosylcobalamin [periplasm] + H+ [cytosol]. Adenosylcobalimin transport via ton system (extermal), encoded by KPSK_04015 and KPSK_02644 and KPSK_01102 and KPSK_02645.
- Cobinamide [extracellular space] + H+ [periplasm] -> Cobinamide [periplasm] + H+ [cytosol]. Cobinamide transport via ton system (extermal), encoded by KPSK_04015 and KPSK_02644 and KPSK_01102 and KPSK_02645.
- Cob(I)alamin [extracellular space] + H+ [periplasm] -> Cob(I)alamin [periplasm] + H+ [cytosol]. Cob(1)alamin transport via ton system (extermal), encoded by KPSK_04015 and KPSK_02644 and KPSK_01102 and KPSK_02645.
- Cu+ [cytosol] + H+ [extracellular space] -> Cu+ [extracellular space] + H+ [cytosol]. Copper transport out via proton antiport, encoded by KPSK_05287 and KPSK_05289 and KPSK_05288 and KPSK_05286.
- Deoxyadenosine [extracellular space] <-> Deoxyadenosine [periplasm]. Deoxyadenosine transport via diffusion (extracellular to periplasm), encoded by KPSK_01691.
- Deoxycytidine [extracellular space] <-> Deoxycytidine [periplasm]. Deoxycytidine transport via diffusion (extracellular to periplasm), encoded by KPSK_01691.
- Dodecanoate (n-C12:0) [extracellular space] -> Dodecanoate (n-C12:0) [periplasm]. Fatty acid (dodecanoate) transport via facilitated irreversible diffusion (extracellular to periplasm), encoded by KPSK_00950.
- Deoxyuridine [extracellular space] <-> Deoxyuridine [periplasm]. Deoxyuridine transport via diffusion (extracellular to periplasm), encoded by KPSK_01691.
- Ferric 2,3-dihydroxybenzoylserine [extracellular space] + H+ [periplasm] -> Ferric 2,3-dihydroxybenzoylserine [periplasm] + H+ [cytosol]. Ferric 2,3-dihydroxybenzoylserine transport via ton system (extracellular), encoded by (KPSK_02644 and KPSK_00818 and KPSK_01102 and KPSK_02645) or (KPSK_02644 and KPSK_01102 and KPSK_02792 and KPSK_02645).
- Fe(III)hydroxamate [extracellular space] + H+ [periplasm] -> Fe(III)hydroxamate [periplasm] + H+ [cytosol]. Fe(III)hydroxamine transport via ton system (extracellular), encoded by KPSK_02644 and KPSK_01102 and KPSK_02645 and KPSK_00628.
- Ferrichrome [extracellular space] + H+ [periplasm] -> Ferrichrome [periplasm] + H+ [cytosol]. Ferrichrome transport via ton system (extracellular), encoded by KPSK_02644 and KPSK_01102 and KPSK_02645 and KPSK_00628.
- Fe-enterobactin [extracellular space] + H+ [periplasm] -> Fe-enterobactin [periplasm] + H+ [cytosol]. Fe-enterobactin transport via ton system (extracellular), encoded by KPSK_02644 and KPSK_01453 and KPSK_01102 and KPSK_02645.
- Generic ferrioxamine-Fe-III [extracellular space] + H+ [periplasm] -> Generic ferrioxamine-Fe-III [periplasm] + H+ [cytosol]. Ferroxamine transport via ton system (extracellular), encoded by KPSK_02644 and KPSK_01102 and KPSK_02645 and KPSK_00628.
- D-Glucose [extracellular space] -> D-Glucose [periplasm]. Glucose transport via diffusion (extracellular to periplasm), encoded by KPSK_04133.
- Guanine [extracellular space] <-> Guanine [periplasm]. Guanine transport via diffusion (extracellular to periplasm), encoded by KPSK_01691.
- H2O [extracellular space] <-> H2O [periplasm]. H2O transport via diffusion (extracellular to periplasm), encoded by KPSK_01608 or KPSK_02226 or KPSK_00861 or KPSK_05451 or KPSK_03119.
- Hexadecanoate (n-C16:0) [extracellular space] -> Hexadecanoate (n-C16:0) [periplasm]. Hexadecanoate transport via facilitated irreversible diffusion (extracellular to periplasm), encoded by KPSK_00950.
- Hexadecenoate (n-C16:1) [extracellular space] -> Hexadecenoate (n-C16:1) [periplasm]. Hexadecenoate transport via facilitated irreversible diffusion (extracellular to periplasm), encoded by KPSK_00950.
- Inosine [extracellular space] <-> Inosine [periplasm]. Inosine transport via diffusion (extracellular to periplasm), encoded by KPSK_01691.
- Maltohexaose [extracellular space] -> Maltohexaose [periplasm]. Maltohexaose transport via diffusion (extracellular to periplasm) irreversible, encoded by KPSK_04133.
- Maltopentaose [extracellular space] -> Maltopentaose [periplasm]. MaltopentaoseMaltotriose transport via diffusion (extracellular to periplasm) irreversible, encoded by KPSK_04133.
- Maltotriose C18H32O16 [extracellular space] -> Maltotriose C18H32O16 [periplasm]. Maltotriose transport via diffusion (extracellular to periplasm) irreversible, encoded by KPSK_04133.
- Maltotetraose [extracellular space] -> Maltotetraose [periplasm]. MaltotetraoseMaltotriose transport via diffusion (extracellular to periplasm) irreversible, encoded by KPSK_04133.
- Maltose C12H22O11 [extracellular space] -> Maltose C12H22O11 [periplasm]. MaltoseMaltotriose transport via diffusion (extracellular to periplasm) irreversible, encoded by KPSK_04133.
- Octadecanoate (n-C18:0) [extracellular space] -> Octadecanoate (n-C18:0) [periplasm]. Octadecanoate transport via facilitated irreversible diffusion (extracellular to periplasm), encoded by KPSK_00950.
- Octadecenoate (n-C18:1) [extracellular space] -> Octadecenoate (n-C18:1) [periplasm]. Octadecenoate (n-C18:1) transport via facilitated irreversible diffusion (extracellular to periplasm), encoded by KPSK_00950.
- Tetradecanoate (n-C14:0) [extracellular space] -> Tetradecanoate (n-C14:0) [periplasm]. Tetradecanoate transport via facilitated irreversible diffusion (extracellular to periplasm), encoded by KPSK_00950.
- Tetradecenoate (n-C14:1) [extracellular space] -> Tetradecenoate (n-C14:1) [periplasm]. Tetradecenoate transport via facilitated irreversible diffusion (extracellular to periplasm), encoded by KPSK_00950.
- Uridine [extracellular space] <-> Uridine [periplasm]. Uridine transport via diffusion (extracellular to periplasm), encoded by KPSK_01691.

Genes: KPSK_04133, KPSK_01691, KPSK_04015, KPSK_02644, KPSK_01102, KPSK_02645, KPSK_05287, KPSK_05289, KPSK_05288, KPSK_05286, KPSK_00950, KPSK_00818, KPSK_02792, KPSK_00628, KPSK_01453, KPSK_01608, KPSK_02226, KPSK_00861, KPSK_05451, KPSK_03119